One subsystem of AGORA 1.03 Lactobacillus johnsonii NCC 533, a genome-scale metabolic model of Lactobacillus johnsonii NCC 533: 8 reactions and 2 genes.

1. 2-Acetolactate pyruvate-lyase (carboxylating), EC 2.2.1.6
   (S)-2-Acetolactate + Thiamine diphosphate ⇌ Hydroxy ethyl Thiamin diphosphate + pyruvate  (cytosol)
   Genes: 257314.11.peg.998

2. pyruvatethiamin diphosphate acetaldehydetransferase
   H+ + pyruvate + Thiamine diphosphate → CO2 + Hydroxy ethyl Thiamin diphosphate  (cytosol)
   Genes: 257314.11.peg.998

3. L-leucine:NAD+ oxidoreductase(deaminating), EC 1.4.1.9
   H2O + L-leucine + NAD+ ⇌ 4-methyl-2-oxopentanoate + H+ + NADH + Ammonium  (cytosol)

4. 2-oxoisovalerate dehydrogenase (acylating; 4-methyl-2-oxopentaoate), EC 1.2.1, 1.2.1.25
   4-methyl-2-oxopentanoate + CoA + NAD+ ⇌ CO2 + Isovaleryl-CoA + NADH  (cytosol)

5. ile-L[c]:nad[c]+ oxidoreductase(deaminating)
   H2O + L-isoleucine + NAD+ ⇌ 3-methyl-2-oxopentanoate + H+ + NADH + Ammonium  (cytosol)

6. 2-oxoisovalerate dehydrogenase (acylating; 3-methyl-2-oxopentanoate), EC 1.2.1, 1.2.1.25
   3-methyl-2-oxopentanoate + CoA + NAD+ → 2-methylbutanoyl-CoA(4-) + CO2 + NADH  (cytosol)

7. 2-Methylacetyl-CoA thiolase, EC 2.3.1.16, 2.3.1.9
   2-methylacetoacetyl-CoA(4-) + CoA → Acetyl-CoA + Propanoyl-CoA  (cytosol)
   Genes: 257314.11.peg.1448

8. 2-oxoisovalerate dehydrogenase (acylating; 3-methyl-2-oxobutanoate), EC 1.2.1.25
   3-methyl-2-oxobutanoate + CoA + NAD+ → CO2 + isobutyryl-CoA(4-) + NADH  (cytosol)

Subsystem: Valine, leucine, and isoleucine metabolism